adenosine nucleotides degradation I in an organism or community that the file does not name
Subsystem of filtered-Reactions.tbl (DriesClose/Validation-PaRMMoSaHN), a genome-scale metabolic model of an organism or community that the file does not name. It holds 12 reactions and 1 gene.

reaction | equation | compartment | EC | gene rule | PMID
rxn00927_c0: Adenosine ribohydrolase | H2O + Adenosine → Adenine + D-Ribose | cytosol | 3.2.2.1 | EGBHEG_08460 | -
rxn01545_c0: Xanthosine ribohydrolase | H2O + Xanthosine ⇌ D-Ribose + XAN | cytosol | 3.2.2.1 | EGBHEG_08460 | -
rxn01683_c0: N-D-ribosylpurine ribohydrolase | H2O + Nebularine ⇌ D-Ribose + Purine | cytosol | 3.2.2.1 | EGBHEG_08460 | -
rxn15319_c0: N-D-ribosylpurine ribohydrolase | H2O + Nebularine ⇌ Purine + beta-D-Ribofuranose | cytosol | 3.2.2.1 | EGBHEG_08460 | -
rxn15162_c0: Adenosine ribohydrolase | H2O + Adenosine ⇌ Adenine + beta-D-Ribofuranose | cytosol | 3.2.2.1 | EGBHEG_08460 | -
rxn15229_c0: Guanosine ribohydrolase | H2O + Guanosine ⇌ Guanine + beta-D-Ribofuranose | cytosol | 3.2.2.1 | EGBHEG_08460 | -
rxn15248_c0: Inosine ribohydrolase | H2O + Inosine ⇌ HYXN + beta-D-Ribofuranose | cytosol | 3.2.2.1 | EGBHEG_08460 | -
rxn15307_c0: Xanthosine ribohydrolase | H2O + Xanthosine ⇌ XAN + beta-D-Ribofuranose | cytosol | 3.2.2.1 | EGBHEG_08460 | -
rxn00942_c0: N-Ribosylnicotinamide ribohydrolase | H2O + N-Ribosylnicotinamide → H+ + D-Ribose + Nicotinamide | cytosol | 3.2.2.1 | EGBHEG_08460 | -
rxn01226_c0: Guanosine ribohydrolase | H2O + Guanosine → D-Ribose + Guanine | cytosol | 3.2.2.1 | EGBHEG_08460 | -
rxn01299_c0: Inosine ribohydrolase | H2O + Inosine → D-Ribose + HYXN | cytosol | 3.2.2.1 | EGBHEG_08460 | -
rxn15165_c0: N-ribosylnicotinamide ribohydrolase | H2O + N-Ribosylnicotinamide → H+ + Nicotinamide + beta-D-Ribofuranose | cytosol | 3.2.2.1 | EGBHEG_08460 | -